One subsystem of gapfilled_cpd15500_c0 (C-CoMP-STC/GEM-mit1002), a genome-scale metabolic model of an organism or community that the file does not name: 7 reactions and 6 genes.
The model file names no subsystems; reactions are grouped by the subsystem or pathway that their identifiers have in BiGG, VMH, KEGG or MetaCyc, so a group may be only a fragment of its pathway.

- ATP + Ala-Ala + UDP-N-acetylmuramoyl-L-alanyl-gamma-D-glutamyl-L-lysine => ADP + Phosphate + H+ + UDPMurAc(oyl-L-Ala-D-gamma-Glu-L-Lys-D-Ala-D-Ala) in the cytosol. UDP-N-acetylmuramoyl-L-alanyl-D-glutamyl-L-lysine:alanyl-D-alanine (EC 6.3.2.10), encoded by 2926.
- Undecaprenylphosphate + UDPMurAc(oyl-L-Ala-D-gamma-Glu-L-Lys-D-Ala-D-Ala) <=> UMP + MurAc(oyl-L-Ala-D-gamma-Glu-L-Lys-D-Ala-D-Ala)-diphospho- undecaprenol in the cytosol. UDPMurAc(oyl-L-Ala-D-gamma-Glu-L-Lys-D-Ala-D-Ala):undecaprenyl-phosphate phospho-N-acetylmuramoyl-pentapeptide-transferase (EC 2.7.8.13), encoded by 2925.
- Undecaprenylphosphate + UDP-N-acetylmuramoyl-L-alanyl-D-glutamyl-6-carboxy-L-lysyl-D-alanyl- D-alanine <=> UMP + Undecaprenyl-diphospho-N-acetylmuramoyl-L-alanyl-D-glutamyl-meso-2-6-diaminopimeloyl-D-alanyl-D-alanine in the cytosol. UDP-N-acetylmuramoyl-L-alanyl-gamma-D-glutamyl-meso-2,6-diaminopimeloyl-D-alanyl-D-alanine:undecaprenyl-phosphate phospho-N-acetylmuramoyl-pentapeptide-transferase (EC 2.7.8.13), encoded by 2925.
- UDP-N-acetylglucosamine + Undecaprenyl-diphospho-N-acetylmuramoyl-L-alanyl-D-glutamyl-meso-2-6-diaminopimeloyl-D-alanyl-D-alanine <=> UDP + Undecaprenyl-diphospho-N-acetylmuramoyl--N-acetylglucosamine-L-ala-D-glu-meso-2-6-diaminopimeloyl-D-ala-D-ala in the cytosol. UDP-N-acetyl-D-glucosamine:undecaprenyl-diphospho-N-acetylmuramoyl-L-alanyl-gamma-D-glutamyl-meso-2,6-diaminopimeloyl-D-alanyl-D-alanine 4-beta-N-acetylglucosaminlytransferase (EC 2.4.1.227), encoded by 2922.
- UDP-N-acetylglucosamine + MurAc(oyl-L-Ala-D-gamma-Glu-L-Lys-D-Ala-D-Ala)-diphospho- undecaprenol <=> UDP + Undecaprenyl-diphospho-N-acetylmuramoyl-(N-acetylglucosamine)-L-alanyl-gamma-D-glutamyl-L-lysyl-D-alanyl-D-alanine in the cytosol. UDP-N-acetyl-D-glucosamine:N-acetyl-alpha-D-muramyl(oyl-L-Ala-gamma-D-Glu-L-Lys-D-Ala-D-Ala)-diphosphoundecaprenol 4-beta-N-acetylglucosaminlytransferase (EC 2.4.1.227), encoded by 2922.
- ATP + NH3 + Undecaprenyl-diphospho-N-acetylmuramoyl-(N-acetylglucosamine)-L-alanyl-gamma-D-glutamyl-L-lysyl-D-alanyl-D-alanine => ADP + Phosphate + H+ + Undecaprenyl-diphospho-N-acetylmuramoyl-(N-acetylglucosamine)-L-alanyl-D-isoglutaminyl-L-lysyl-D-alanyl-D-alanine in the cytosol. Undecaprenyl-diphospho-N-acetylmuramoyl-(N-acetylglucosamine)-L-alanyl-gamma-D-glutamyl-L-lysyl-D-alanyl-D-alanine:ammonia ligase (ADP-forming) (EC 6.3.5.-), encoded by 3079.
- H2O + Bactoprenyl diphosphate => Phosphate + 2 H+ + Undecaprenylphosphate in the cytosol. Undecaprenyl-diphosphate phosphohydrolase (EC 3.6.1.27), encoded by 2357 or 722.

Genes: 2922, 2925, 3079, 2926, 2357, 722

Subsystem: Peptidoglycan biosynthesis